Cardiolipin Biosynthesis CL(i-13:0/a-13:0/i-15:0/i-19:0)[rac] (SMP0408864)

Organism: Mus musculus
Category: Metabolite Pathway / Metabolic

Reactions among these elements:
1. Dihydroxyacetone phosphate + NADH => Glycerol 3-phosphate + NAD; catalysed by Glycerol-3-phosphate dehydrogenase [NAD(+)], cytoplasmic (Gpd1)
2. Isotridecanoyl-CoA + Glycerol 3-phosphate => Coenzyme A + LysoPA(i-13:0/0:0); catalysed by Glycerol-3-phosphate acyltransferase
3. LysoPA(i-13:0/0:0) + Anteisotridecanoyl-CoA => PA(i-13:0/a-13:0) + Coenzyme A; catalysed by 1-Acyl-sn-glycerol-3-phosphate acyltransferase epsilon
4. Cytidine triphosphate + PA(i-13:0/a-13:0) => Pyrophosphate + CDP-DG(i-13:0/a-13:0); catalysed by Phosphatidate cytidylyltransferase 2
5. CDP-DG(i-13:0/a-13:0) + Glycerol 3-phosphate => PGP(i-13:0/a-13:0) + Cytidine monophosphate; catalysed by CDP-diacylglycerol--glycerol-3-phosphate 3-phosphatidyltransferase, mitochondrial

Proteins:
Glycerol-3-phosphate dehydrogenase [NAD(+)], cytoplasmic (Gpd1, P13707); Glycerol-3-phosphate dehydrogenase [NAD(+)], cytoplasmic (Gpd1, Q5DTS5); 1-Acyl-sn-glycerol-3-phosphate acyltransferase epsilon (Agpat5, Q9D1E8); 1-acyl-sn-glycerol-3-phosphate acyltransferase epsilon (Agpat5, Q8CGN6); Phosphatidate cytidylyltransferase 2 (Cds2, Q99L43); Phosphatidate cytidylyltransferase 2 (Cds2, Q6NSU1); CDP-diacylglycerol--glycerol-3-phosphate 3-phosphatidyltransferase, mitochondrial (Pgs1, Q8BHF7); CDP-diacylglycerol--glycerol-3-phosphate 3-phosphatidyltransferase, mitochondrial (Pgs1, Q8R4R7); Phosphatidylglycerophosphatase and protein-tyrosine phosphatase 1 (Ptpmt1, Q66GT5); Phosphatidylglycerophosphatase and protein-tyrosine phosphatase 1 (Ptpmt1, Q9D622); Glycerol-3-phosphate acyltransferase; Cardiolipin synthase

Genes in the diagram:
Gpam, Crls1

Metabolites:
Anteisotridecanoyl-CoA; CDP-DG(i-13:0/a-13:0); CDP-DG(i-15:0/i-19:0); Coenzyme A; Cytidine monophosphate; Cytidine triphosphate; Dihydroxyacetone phosphate; Glycerol 3-phosphate; Hydrogen Ion; Isotridecanoyl-CoA; LysoPA(i-13:0/0:0); NAD; NADH; PA(i-13:0/a-13:0); PG(16:0/16:0); PGP(i-13:0/a-13:0); Phosphate; Pyrophosphate; Water

Summary:
Cardiolipin (CL) is an important component of the inner mitochondrial membrane where it constitutes about 20% of the total lipid composition. It is essential for the optimal function of numerous enzymes that are involved in mitochondrial energy metabolism (Wikipedia). Cardiolipin biosynthesis occurs mainly in the mitochondria, but there also exists an alternative synthesis route for CDP-diacylglycerol that takes place in the endoplasmic reticulum. This second route may supplement this pathway. All membrane-localized enzymes are coloured dark green in the image. First, dihydroxyacetone phosphate (or glycerone phosphate) from glycolysis is used by the cytosolic enzyme glycerol-3-phosphate dehydrogenase [NAD(+)] to synthesize sn-glycerol 3-phosphate. Second, the mitochondrial outer membrane enzyme glycerol-3-phosphate acyltransferase esterifies an acyl-group to the sn-1 position of sn-glycerol 3-phosphate to form 1-acyl-sn-glycerol 3-phosphate (lysophosphatidic acid or LPA). Third, the enzyme 1-acyl-sn-glycerol-3-phosphate acyltransferase converts LPA into phosphatidic acid (PA or 1,2-diacyl-sn-glycerol 3-phosphate) by esterifying an acyl-group to the sn-2 position of the glycerol backbone. PA is then transferred to the inner mitochondrial membrane to continue cardiolipin synthesis. Fourth, magnesium-dependent phosphatidate cytidylyltransferase catalyzes the conversion of PA into CDP-diacylglycerol. Fifth, CDP-diacylglycerol--glycerol-3-phosphate 3-phosphatidyltransferase synthesizes phosphatidylglycerophosphate (PGP). Sixth, phosphatidylglycerophosphatase and protein-tyrosine phosphatase dephosphorylates PGP to form phosphatidylglycerol (PG). Last, cardiolipin synthase catalyzes the synthesis of cardiolipin by transferring a phosphatidyl group from a second CDP-diacylglycerol to PG. It requires a divalent metal cation cofactor.

References:
PMID 3027100, PMID 3755721, PMID 3015943, PMID 1721057, PMID 16682971, PMID 16141072